Nitrogen cycle - Nitratireductor thuwali
KEGG pathway ntu01310
Organism: Nitratireductor thuwali (Prokaryotes > Bacteria > Alphaproteobacteria > Nitratireductor)
Projected from a reference pathway through KEGG orthologs, so not all of it need apply to this organism.
Class: Pathway map

[Assimilatory nitrate reduction, nitrate => ammonia (module M00531, complete in this genome)]
(1) Nitrate => Nitrite. Nitrite + Acceptor + H2O <=> Nitrate + Reduced acceptor (R00798, EC 1.7.99.-). Catalysed by assimilatory nitrate reductase catalytic subunit: nasA (NTH_00389).
(2) Nitrite => Ammonia. Ammonia + 3 NAD+ + 2 H2O <=> Nitrite + 3 NADH + 3 H+ (R00787, EC 1.7.1.4). Catalysed by nitrite reductase [NAD(P)H] small subunit: nasE (NTH_00390); nitrite reductase [NAD(P)H] large subunit: nasD (NTH_00391). Alternatively: Ammonia + 3 NADP+ + 2 H2O <=> Nitrite + 3 NADPH + 3 H+ (R00789, EC 1.7.1.4). Catalysed by nitrite reductase [NAD(P)H] small subunit: nasE; nitrite reductase [NAD(P)H] large subunit: nasD.

[Modules complete in this genome]
  Assimilatory nitrate reduction, nitrate => ammonia (M00531)
